Nicotinate and nicotinamide metabolism in Oscillibacter sp. CAG:155 (metagenomic species pangenome msp_0391)
Subsystem of Gut microbiome atlas model msp_0391, a genome-scale metabolic model of Oscillibacter sp. CAG:155 (metagenomic species pangenome msp_0391). It holds 17 reactions.
The model file names no subsystems; reactions are grouped by the subsystem or pathway that their identifiers have in BiGG, VMH, KEGG or MetaCyc, so a group may be only a fragment of its pathway.

1. NAD+ phosphohydrolase, EC 3.6.1.22, 3.6.1.9
   H2O + NAD => AMP + Nicotinamide ribonucleotide  (cytosol)

2. ATP:nicotinamide-nucleotide adenylyltransferase, EC 2.7.7.1, 2.7.7.18
   ATP + Nicotinamide ribonucleotide <=> NAD + PPi  (cytosol)

3. Nicotinamide-D-ribonucleotide amidohydrolase, EC 3.5.1.42
   H2O + Nicotinamide ribonucleotide => NH3 + Nicotinate ribonucleotide  (cytosol)

4. Nicotinate D-ribonucleotide:pyrophosphate phosphoribosyltransferase, EC 2.4.2.11
   PPi + Nicotinate ribonucleotide <=> H+ + PRPP + Niacin  (cytosol)

5. Nicotinate-nucleotide:pyrophosphate phosphoribosyltransferase, EC 2.4.2.19
   CO2 + PPi + Nicotinate ribonucleotide <=> 2 H+ + PRPP + Quinolinate  (cytosol)

6. Nicotinate D-ribonucleoside:orthophosphate ribosyltransferase, EC 2.4.2.1
   Phosphate + Nicotinate D-ribonucleoside <=> Niacin + Ribose 1-phosphate  (cytosol)

7. N-Ribosylnicotinamide:orthophosphate ribosyltransferase, EC 2.4.2.1
   Phosphate + N-Ribosylnicotinamide <=> Nicotinamide + Ribose 1-phosphate  (cytosol)

8. Nicotinamide amidohydrolase, EC 3.5.1.19
   H2O + Nicotinamide => NH3 + Niacin  (cytosol)

9. ATP:nicotinamide-nucleotide adenylyltransferase, EC 2.7.7.1, 2.7.7.18
   ATP + Nicotinate ribonucleotide <=> PPi + Deamido-NAD  (cytosol)

10. Deamido-NAD+:L-glutamine amido-ligase (AMP-forming), EC 6.3.5.1
   H2O + ATP + L-Glutamine + Deamido-NAD => NAD + PPi + AMP + L-Glutamate  (cytosol)

11. Deamino-NAD+ nucleotidohydrolase, EC 3.6.1.9, 3.6.1.22
   H2O + Deamido-NAD => AMP + Nicotinate ribonucleotide  (cytosol)

12. Nicotinate D-ribonucleotide phosphohydrolase, EC 3.1.3.5
   H2O + Nicotinate ribonucleotide => Phosphate + H+ + Nicotinate D-ribonucleoside  (cytosol)

13. Nicotinamide ribonucleotide phosphohydrolase, EC 3.1.3.5
   H2O + Nicotinamide ribonucleotide => Phosphate + H+ + N-Ribosylnicotinamide  (cytosol)

14. ATP:NAD+ 2'-phosphotransferase, EC 2.7.1.23
   ATP + NAD => NADP + ADP  (cytosol)

15. 2,3-Dimethylmalate pyruvate-lyase, EC 4.1.3.32
   2,3-Dimethylmalate => Pyruvate + Propionate  (cytosol)

16. nicotinate:NADP+ 6-oxidoreductase (hydroxylating), EC 1.17.1.5
   NADPH + H+ + 6-Hydroxynicotinate => H2O + NADP + Niacin  (cytosol)

17. Pyrazinamidase, EC 3.5.1.-
   H2O + Maleamate => NH3 + Maleate  (cytosol)